A KEGG organism pathway
Organism: Aeromonas sp. 1805 (Prokaryotes > Bacteria > other Gammaproteobacteria > Aeromonas)
The steps and any description are KEGG's general ones. This genome's genes are matched to them by orthology.

Reaction sequence 1
1. L-Tyrosine <=> 3-(4-Hydroxyphenyl)pyruvate. L-Tyrosine + 2-Oxoglutarate <=> 3-(4-Hydroxyphenyl)pyruvate + L-Glutamate (R00734, EC 2.6.1.1, 2.6.1.57, 2.6.1.9). Catalysed by aspartate aminotransferase: E5E96_15575; histidinol-phosphate aminotransferase: hisC (E5E96_19020); aromatic-amino-acid transaminase: E5E96_10405.
2. 3-(4-Hydroxyphenyl)pyruvate => Homogentisate. 3-(4-Hydroxyphenyl)pyruvate + Oxygen <=> Homogentisate + CO2 (R02521, EC 1.13.11.27). Catalysed by 4-hydroxyphenylpyruvate dioxygenase: hppD (E5E96_21250).
3. Homogentisate => 4-Maleylacetoacetate. Homogentisate + Oxygen <=> 4-Maleylacetoacetate (R02519, EC 1.13.11.5). Catalysed by homogentisate 1,2-dioxygenase: E5E96_21245.
4. 4-Maleylacetoacetate <=> 4-Fumarylacetoacetate (R03181, EC 5.2.1.2). Catalysed by maleylacetoacetate isomerase: maiA (E5E96_21235).
5. 4-Fumarylacetoacetate => Acetoacetate + Fumarate. Acetoacetate + Fumarate <=> 4-Fumarylacetoacetate + H2O (R01364, EC 3.7.1.2). Catalysed by fumarylacetoacetate (FAA) hydrolase: E5E96_21240.

Further reactions
* Succinate semialdehyde => Succinate. Succinate semialdehyde + NAD+ + H2O <=> Succinate + NADH + H+ (R00713, EC 1.2.1.16). Catalysed by succinate-semialdehyde dehydrogenase / glutarate-semialdehyde dehydrogenase: E5E96_00470.
* Succinate semialdehyde => Succinate. Succinate semialdehyde + NADP+ + H2O <=> Succinate + NADPH + H+ (R00714, EC 1.2.1.16, 1.2.1.79). Catalysed by succinate-semialdehyde dehydrogenase / glutarate-semialdehyde dehydrogenase: E5E96_00470.
* 3,4-Dihydroxyphenylethyleneglycol <=> 3,4-Dihydroxymandelaldehyde. 3,4-Dihydroxyphenylethyleneglycol + NAD+ <=> 3,4-Dihydroxymandelaldehyde + NADH + H+ (R04880, EC 1.1.1.1). Catalysed by S-(hydroxymethyl)glutathione dehydrogenase / alcohol dehydrogenase: E5E96_08285; acetaldehyde dehydrogenase / alcohol dehydrogenase: adhE (E5E96_20790); alcohol dehydrogenase: E5E96_12635, yiaY (E5E96_14780).

This pathway is Tyrosine metabolism - Aeromonas sp. 1805.
KEGG pathway aerz00350
Class: Metabolism > Amino acid metabolism

Modules complete in this genome
* Tyrosine degradation, tyrosine => homogentisate (M00044)
